One subsystem of output_orthofinder_from_HS (PaulineGHG/aucomana), a genome-scale metabolic model of an organism or community that the file does not name: 5 reactions and 4 genes.

reaction | equation | compartment | EC | gene rule | PMID
acetoacetyl-[acyl-carrier protein] reductase | an acetoacetyl-[acp] + NADPH + H+ -> a (3R)-3-hydroxybutanoyl-[acp] + NADP+ | cytosol | - | ECIAI1_1128 | -
3-oxo-hexanoyl-[acyl-carrier protein] synthase | a butanoyl-[acp] + a malonyl-[acp] + H+ -> a 3-oxohexanoyl-[acp] + CO2 + a soluble [acyl-carrier protein] | cytosol | - | (ECIAI1_1130) or (ECIAI1_2400) or (ECIAI1_1126) | -
3-hydroxyhexanoyl-[acyl-carrier protein] reductase | a 3-oxohexanoyl-[acp] + NADPH + H+ -> a (3R)-3-hydroxyhexanoyl-[acp] + NADP+ | cytosol | - | ECIAI1_1128 | -
3-oxo-octanoyl-[acyl-carrier protein] synthase | a hexanoyl-[acp] + a malonyl-[acp] + H+ -> a 3-oxooctanoyl-[acp] + CO2 + a soluble [acyl-carrier protein] | cytosol | - | (ECIAI1_1130) or (ECIAI1_2400) or (ECIAI1_1126) | -
3-oxo-octanoyl-[acyl-carrier protein] reductase | a 3-oxooctanoyl-[acp] + H+ + NADPH -> NADP+ + a (3R)-3-hydroxyoctanoyl-[acp] | cytosol | - | ECIAI1_1128 | -

Subsystem: octanoyl-[acyl-carrier protein] biosynthesis (mitochondria, yeast)